azospira_genomic (mishakula-group/community_sampling): Transport (part 2 of 17)
Organism: an organism or community that the file does not name
1917 reactions and 1067 genes.
The model file names no subsystems; reactions are grouped by the subsystem or pathway that their identifiers have in BiGG, VMH, KEGG or MetaCyc, so a group may be only a fragment of its pathway.

reaction | equation | compartment | EC | gene rule | PMID
oryzae_rxn10336_oryzae_c0_oryzae_c: stearoyl-cardiolipin synthase | 2 Phosphatidylglycerol dioctadecanoyl [oryzae_c] + 0.01 oryzae_rxn10336_oryzae_c0_oryzae_c upper bound [fraction_reaction] <-> Glycerol0 [oryzae_c] + Stearoylcardiolipin (B. subtilis) [oryzae_c] + 0.01 oryzae_rxn10336_oryzae_c0_oryzae_c lower bound [fraction_reaction] | several | - | - | -
oryzae_rxn10337_oryzae_c0_oryzae_c: isoheptadecanoyl-cardiolipin synthase | 2 Diisoheptadecanoylphosphatidylglycerol [oryzae_c] + 0.01 oryzae_rxn10337_oryzae_c0_oryzae_c upper bound [fraction_reaction] <-> Glycerol0 [oryzae_c] + Isoheptadecanoylcardiolipin (B. subtilis) [oryzae_c] + 0.01 oryzae_rxn10337_oryzae_c0_oryzae_c lower bound [fraction_reaction] | several | - | - | -
oryzae_rxn10220_oryzae_c0_oryzae_c: isoheptadecanoyl-phosphatidate cytidylyltransferase | CTP0 [oryzae_c] + 1,2-diisoheptadecanoyl-sn-glycerol 3-phosphate0 [oryzae_c] + 0.01 oryzae_rxn10220_oryzae_c0_oryzae_c upper bound [fraction_reaction] <-> PPi0 [oryzae_c] + H+0 [oryzae_c] + CDP-1,2-diisoheptadecanoylglycerol0 [oryzae_c] + 0.01 oryzae_rxn10220_oryzae_c0_oryzae_c lower bound [fraction_reaction] | several | 2.7.7.41 | - | -
oryzae_rxn10226_oryzae_c0_oryzae_c: isoheptadecanoyl-CDPdiacylglycerol-serine O-phosphatidyltransferase | L-Serine0 [oryzae_c] + CDP-1,2-diisoheptadecanoylglycerol0 [oryzae_c] + 0.01 oryzae_rxn10226_oryzae_c0_oryzae_c upper bound [fraction_reaction] -> 2 H+0 [oryzae_c] + CMP0 [oryzae_c] + Diisoheptadecanoylphosphatidylserine0 [oryzae_c] | several | 2.7.8.8 | - | -
oryzae_rxn10221_oryzae_c0_oryzae_c: anteisoheptadecanoyl-phosphatidate cytidylyltransferase | CTP0 [oryzae_c] + 1,2-dianteisoheptadecanoyl-sn-glycerol 3-phosphate0 [oryzae_c] + 0.01 oryzae_rxn10221_oryzae_c0_oryzae_c upper bound [fraction_reaction] <-> PPi0 [oryzae_c] + H+0 [oryzae_c] + CDP-1,2-dianteisoheptadecanoylglycerol0 [oryzae_c] + 0.01 oryzae_rxn10221_oryzae_c0_oryzae_c lower bound [fraction_reaction] | several | 2.7.7.41 | - | -
oryzae_rxn10227_oryzae_c0_oryzae_c: anteisoheptadecanoyl-CDPdiacylglycerol-serine O-phosphatidyltransferase | L-Serine0 [oryzae_c] + CDP-1,2-dianteisoheptadecanoylglycerol0 [oryzae_c] + 0.01 oryzae_rxn10227_oryzae_c0_oryzae_c upper bound [fraction_reaction] -> 2 H+0 [oryzae_c] + CMP0 [oryzae_c] + Dianteisoheptadecanoylphosphatidylserine0 [oryzae_c] | several | 2.7.8.8 | - | -
oryzae_rxn12549_c0: 4-Hydroxybenzoate transport via proton symport | H+0 [oryzae_e] + 4-Hydroxybenzoate0 [oryzae_e] + 0.01 oryzae_rxn12549_c0 upper bound [fraction_reaction] <-> H+0 [oryzae_c] + 4-Hydroxybenzoate0 [oryzae_c] + 0.01 oryzae_rxn12549_c0 lower bound [fraction_reaction] | several | - | - | -
oryzae_rxn08797_oryzae_c0_oryzae_c: Lysophospholipase L1 (2-acylglycerophosphotidate, n-C14:0) (periplasm) | H2O0 [oryzae_c] + 1-tetradecanoyl-sn-glycerol 3-phosphate0 [oryzae_c] + 0.01 oryzae_rxn08797_oryzae_c0_oryzae_c upper bound [fraction_reaction] <-> H+0 [oryzae_c] + Glycerol-3-phosphate0 [oryzae_c] + Myristic acid0 [oryzae_c] + 0.01 oryzae_rxn08797_oryzae_c0_oryzae_c lower bound [fraction_reaction] | several | 3.1.1.5 | - | -
oryzae_rxn08014_oryzae_c0_oryzae_c: myristate-[acyl-carrier-protein] ligase | ATP0 [oryzae_c] + ACP0 [oryzae_c] + Myristic acid0 [oryzae_c] + 0.01 oryzae_rxn08014_oryzae_c0_oryzae_c upper bound [fraction_reaction] -> PPi0 [oryzae_c] + H+0 [oryzae_c] + AMP0 [oryzae_c] + Myristoyl-ACP0 [oryzae_c] | several | 6.2.1.20 | - | -
oryzae_rxn05211_c0: Transport of citrate, extracellular | 3 H+0 [oryzae_e] + Citrate0 [oryzae_e] + 0.01 oryzae_rxn05211_c0 upper bound [fraction_reaction] <-> 3 H+0 [oryzae_c] + Citrate0 [oryzae_c] + 0.01 oryzae_rxn05211_c0 lower bound [fraction_reaction] | several | - | - | -
oryzae_rxn05243_c0: TRANS-RXNBWI-115637.ce.maizeexp.LEU_LEU | L-Leucine0 [oryzae_e] + H+0 [oryzae_e] + 0.01 oryzae_rxn05243_c0 upper bound [fraction_reaction] <-> H+0 [oryzae_c] + L-Leucine0 [oryzae_c] + 0.01 oryzae_rxn05243_c0 lower bound [fraction_reaction] | several | - | - | -
oryzae_rxn10223_oryzae_c0_oryzae_c: isopentadecanoyl-phosphatidate cytidylyltransferase | CTP0 [oryzae_c] + 1,2-diisopentadecanoyl-sn-glycerol 3-phosphate0 [oryzae_c] + 0.01 oryzae_rxn10223_oryzae_c0_oryzae_c upper bound [fraction_reaction] <-> PPi0 [oryzae_c] + H+0 [oryzae_c] + CDP-1,2-diisopentadecanoylglycerol0 [oryzae_c] + 0.01 oryzae_rxn10223_oryzae_c0_oryzae_c lower bound [fraction_reaction] | several | 2.7.7.41 | - | -
oryzae_rxn09696_c0: S-adenosylmethionine permease SAM3 | H+0 [oryzae_e] + S-Adenosyl-L-methionine0 [oryzae_e] + 0.01 oryzae_rxn09696_c0 upper bound [fraction_reaction] <-> H+0 [oryzae_c] + S-Adenosyl-L-methionine0 [oryzae_c] + 0.01 oryzae_rxn09696_c0 lower bound [fraction_reaction] | several | - | - | -
oryzae_HYD2pp: Hydrogenase (menaquinone8: 2 protons) (periplasm) | 2 H+0 [oryzae_c] + H20 [oryzae_c] + Menaquinone 80 [oryzae_c] + 0.01 oryzae_HYD2pp upper bound [fraction_reaction] -> Menaquinol 80 [oryzae_c] + 2 H+0 [oryzae_e] | several | - | - | -
oryzae_rxn09731_c0: Mitochondrial ornithine carrier protein | Ornithine0 [oryzae_c] + H+0 [oryzae_e] + 0.01 oryzae_rxn09731_c0 lower bound [fraction_reaction] -> H+0 [oryzae_c] + Ornithine0 [oryzae_e] | several | - | oryzae_NC_016616_1_1312243_1313817 | -
oryzae_CYTMQOR3pp: Menaquinone cytochrome oxidoreductase (periplasmic) 3 proton translocated / 2e- | H+0 [oryzae_c] + Menaquinol 80 [oryzae_c] + 2 Cytochrome c3+0 [oryzae_c] + 0.01 oryzae_CYTMQOR3pp upper bound [fraction_reaction] -> Menaquinone 80 [oryzae_c] + 3 H+0 [oryzae_e] + 2 Cytochrome c2+0 [oryzae_c] | several | - | - | -
oryzae_rxn90094_c0: nitric oxide reductase (cytochrome c) | H2O0 [oryzae_c] + 2 Cytochrome c3+0 [oryzae_c] + Nitrous oxide0 [oryzae_c] + 0.01 oryzae_rxn90094_c0 upper bound [fraction_reaction] <-> 2 Cytochrome c2+0 [oryzae_c] + 2 H+0 [oryzae_e] + 2 NO0 [oryzae_c] + 0.01 oryzae_rxn90094_c0 lower bound [fraction_reaction] | several | 1.7.2.5 | - | -
oryzae_rxn10860_c0: formate transport out via proton antiport | Formate0 [oryzae_c] + H+0 [oryzae_e] + 0.01 oryzae_rxn10860_c0 upper bound [fraction_reaction] -> H+0 [oryzae_c] + Formate0 [oryzae_e] | several | - | oryzae_NC_016616_1_1913808_1916537 | -
oryzae_FDH5pp_1: Formate Dehydrogenase (menaquinone-8) (periplasm) | 2 H+0 [oryzae_c] + Menaquinone 80 [oryzae_c] + Formate [oryzae_p] + 0.01 oryzae_FDH5pp_1 upper bound [fraction_reaction] -> CO20 [oryzae_c] + Menaquinol 80 [oryzae_c] + H+0 [oryzae_e] + H+ [oryzae_p] | several | - | - | -
oryzae_rxn11158_c0: ammonia transporter | H+0 [oryzae_e] + NH30 [oryzae_e] + 0.01 oryzae_rxn11158_c0 upper bound [fraction_reaction] -> H+0 [oryzae_c] + NH30 [oryzae_c] | several | - | oryzae_NC_016616_1_113492_112314 | -
oryzae_NO3R2pp: Nitrate reductase (Menaquinol-8) (periplasm) | 2 H+0 [oryzae_c] + Menaquinol 80 [oryzae_c] + Nitrate0 [oryzae_c] + 0.01 oryzae_NO3R2pp upper bound [fraction_reaction] -> H2O0 [oryzae_c] + Menaquinone 80 [oryzae_c] + Nitrite0 [oryzae_c] + 2 H+ [oryzae_p] | several | - | - | -
oryzae_GLUabc: ATP phosphohydrolase (polar-amino-acid-importing) | H2O0 [oryzae_c] + ATP0 [oryzae_c] + L-Glutamate0 [oryzae_e] + 0.01 oryzae_GLUabc upper bound [fraction_reaction] -> Phosphate0 [oryzae_c] + H+0 [oryzae_c] + ADP0 [oryzae_c] + L-Glutamate0 [oryzae_c] | several | - | oryzae_NC_016616_1_629579_630376 or oryzae_NC_016616_1_631842_632597 | -
oryzae_NTRIR2x_oryzae_c: Nitrite Reductase (NADH) | 5 H+0 [oryzae_c] + 3 NADH0 [oryzae_c] + Nitrite0 [oryzae_c] + 0.01 oryzae_NTRIR2x_oryzae_c upper bound [fraction_reaction] -> 2 H2O0 [oryzae_c] + 3 NAD0 [oryzae_c] + NH30 [oryzae_c] | several | - | - | -
oryzae_GLCabc: D-Glucose-ABC transport | H2O0 [oryzae_c] + ATP0 [oryzae_c] + D-Glucose0 [oryzae_e] + 0.01 oryzae_GLCabc upper bound [fraction_reaction] -> Phosphate0 [oryzae_c] + H+0 [oryzae_c] + D-Glucose0 [oryzae_c] + ADP0 [oryzae_c] | several | - | oryzae_NC_016616_1_256934_255918 | -
oryzae_LACtpp: L-Lactate transport via diffusion (periplasm to cytosol) | L-Lactate0 [oryzae_c] + H+0 [oryzae_c] + 0.01 oryzae_LACtpp upper bound [fraction_reaction] <-> L-Lactate [oryzae_p] + H+ [oryzae_p] + 0.01 oryzae_LACtpp lower bound [fraction_reaction] | several | - | - | -
oryzae_LACtex: L-Lactate transport via diffusion (extracellular to periplasm) | L-Lactate0 [oryzae_e] + H+0 [oryzae_e] + 0.01 oryzae_LACtex upper bound [fraction_reaction] <-> L-Lactate [oryzae_p] + H+ [oryzae_p] + 0.01 oryzae_LACtex lower bound [fraction_reaction] | several | - | - | -
oryzae_rxn05148_c0: Heme transport via ABC system | H2O0 [oryzae_c] + ATP0 [oryzae_c] + Heme0 [oryzae_e] + 0.01 oryzae_rxn05148_c0 upper bound [fraction_reaction] -> Phosphate0 [oryzae_c] + H+0 [oryzae_c] + ADP0 [oryzae_c] + Heme0 [oryzae_c] | several | - | oryzae_NC_016616_1_334627_336306 | -
oryzae_rxn09115_c0: heme-transporting ATPase | H2O0 [oryzae_c] + ATP0 [oryzae_c] + Heme0 [oryzae_c] + 0.01 oryzae_rxn09115_c0 upper bound [fraction_reaction] -> Phosphate0 [oryzae_c] + H+0 [oryzae_c] + ADP0 [oryzae_c] + Heme0 [oryzae_e] | several | - | oryzae_NC_016616_1_334627_336306 | -
oryzae_TF_cpd00028_oryzae_e0_oryzae_e: Heme-e0 Transfer | Heme0 [oryzae_e] + 0.01 oryzae_TF_cpd00028_oryzae_e0_oryzae_e upper bound [fraction_reaction] <-> Heme0 [medium] + 0.01 oryzae_TF_cpd00028_oryzae_e0_oryzae_e lower bound [fraction_reaction] | several | - | - | -
capsulatus_TF_pheme_capsulatus_e: heme b exchange | 0.01 capsulatus_TF_pheme_capsulatus_e upper bound [fraction_reaction] + heme b [capsulatus_e] <-> 0.01 capsulatus_TF_pheme_capsulatus_e lower bound [fraction_reaction] + Heme0 [medium] | several | - | - | -
agri_TF_pheme_agri_e: Heme-e0 Transfer | 0.01 agri_TF_pheme_agri_e upper bound [fraction_reaction] + Heme0 [agri_e] <-> 0.01 agri_TF_pheme_agri_e lower bound [fraction_reaction] + Heme0 [medium] | several | - | - | -
oryzae_ZNabc: zinc transport via ABC system | H2O0 [oryzae_c] + ATP0 [oryzae_c] + Zn2+0 [oryzae_e] + 0.01 oryzae_ZNabc upper bound [fraction_reaction] -> Phosphate0 [oryzae_c] + H+0 [oryzae_c] + ADP0 [oryzae_c] + Zn2+0 [oryzae_c] | several | - | oryzae_NC_016616_1_1100626_1098479 or oryzae_NC_016616_1_1111345_1113588 or oryzae_NC_016616_1_1731256_1733577 or oryzae_NC_016616_1_3275937_3274114 | -
oryzae_ASPabc: ATP phosphohydrolase (polar-amino-acid-importing) | H2O0 [oryzae_c] + ATP0 [oryzae_c] + L-Aspartate0 [oryzae_e] + 0.01 oryzae_ASPabc upper bound [fraction_reaction] -> Phosphate0 [oryzae_c] + H+0 [oryzae_c] + ADP0 [oryzae_c] + L-Aspartate0 [oryzae_c] | several | - | oryzae_NC_016616_1_631842_632597 | -
oryzae_SULabc: sulfate-transporting ATPase | H2O0 [oryzae_c] + ATP0 [oryzae_c] + Sulfate0 [oryzae_e] + 0.01 oryzae_SULabc upper bound [fraction_reaction] -> Phosphate0 [oryzae_c] + H+0 [oryzae_c] + ADP0 [oryzae_c] + Sulfate0 [oryzae_c] | several | - | oryzae_NC_016616_1_1587658_1588584 or oryzae_NC_016616_1_256934_255927 or oryzae_NC_016616_1_258647_257838 | -
oryzae_LEUabc: nonpolar-amino-acid-transporting ATPase | H2O0 [oryzae_c] + ATP0 [oryzae_c] + L-Leucine0 [oryzae_e] + 0.01 oryzae_LEUabc upper bound [fraction_reaction] -> Phosphate0 [oryzae_c] + H+0 [oryzae_c] + ADP0 [oryzae_c] + L-Leucine0 [oryzae_c] | several | - | oryzae_NC_016616_1_2177354_2176644 or oryzae_NC_016616_1_621430_620678 or oryzae_NC_016616_1_858815_857118 | -
oryzae_GALabc: D-galactose transport via ABC system | H2O0 [oryzae_c] + ATP0 [oryzae_c] + Galactose0 [oryzae_e] + 0.01 oryzae_GALabc upper bound [fraction_reaction] -> Phosphate0 [oryzae_c] + H+0 [oryzae_c] + ADP0 [oryzae_c] + Galactose0 [oryzae_c] | several | - | oryzae_NC_016616_1_256934_255927 | -
oryzae_PTRCabc: putrescine transport via ABC system | H2O0 [oryzae_c] + ATP0 [oryzae_c] + Putrescine0 [oryzae_e] + 0.01 oryzae_PTRCabc upper bound [fraction_reaction] -> Phosphate0 [oryzae_c] + H+0 [oryzae_c] + ADP0 [oryzae_c] + Putrescine0 [oryzae_c] | several | - | oryzae_NC_016616_1_256937_256080 or oryzae_NC_016616_1_3148761_3149807 | -
oryzae_HISabc: ATP phosphohydrolase (polar-amino-acid-importing) | H2O0 [oryzae_c] + ATP0 [oryzae_c] + L-Histidine0 [oryzae_e] + 0.01 oryzae_HISabc upper bound [fraction_reaction] -> Phosphate0 [oryzae_c] + H+0 [oryzae_c] + ADP0 [oryzae_c] + L-Histidine0 [oryzae_c] | several | - | oryzae_NC_016616_1_631842_632597 | -
oryzae_rxn13314_c0: L-histidine transport in via proton antiport (vacuolar) | L-Histidine0 [oryzae_c] + H+0 [oryzae_e] + 0.01 oryzae_rxn13314_c0 upper bound [fraction_reaction] -> H+0 [oryzae_c] + L-Histidine0 [oryzae_e] | several | - | oryzae_NC_016616_1_1312243_1313817 | -
oryzae_TF_cpd00119_oryzae_e0_oryzae_e: L-Histidine-e0 Transfer | L-Histidine0 [oryzae_e] + 0.01 oryzae_TF_cpd00119_oryzae_e0_oryzae_e upper bound [fraction_reaction] <-> L-Histidine0 [medium] + 0.01 oryzae_TF_cpd00119_oryzae_e0_oryzae_e lower bound [fraction_reaction] | several | - | - | -
agri_TF_his__L_agri_e: L-Histidine-e0 Transfer | 0.01 agri_TF_his__L_agri_e upper bound [fraction_reaction] + L-Histidine0 [agri_e] <-> 0.01 agri_TF_his__L_agri_e lower bound [fraction_reaction] + L-Histidine0 [medium] | several | - | - | -
oryzae_PROabc: nonpolar-amino-acid-transporting ATPase | H2O0 [oryzae_c] + ATP0 [oryzae_c] + L-Proline0 [oryzae_e] + 0.01 oryzae_PROabc upper bound [fraction_reaction] -> Phosphate0 [oryzae_c] + H+0 [oryzae_c] + ADP0 [oryzae_c] + L-Proline0 [oryzae_c] | several | - | oryzae_NC_016616_1_631842_632597 | -
oryzae_rxn05167_c0: D-xylose transport via ABC system | H2O0 [oryzae_c] + ATP0 [oryzae_c] + Xylose0 [oryzae_e] + 0.01 oryzae_rxn05167_c0 upper bound [fraction_reaction] -> Phosphate0 [oryzae_c] + H+0 [oryzae_c] + ADP0 [oryzae_c] + Xylose0 [oryzae_c] | several | - | oryzae_NC_016616_1_256934_255927 | -
oryzae_VALabc: nonpolar-amino-acid-transporting ATPase | H2O0 [oryzae_c] + ATP0 [oryzae_c] + L-Valine0 [oryzae_e] + 0.01 oryzae_VALabc upper bound [fraction_reaction] -> Phosphate0 [oryzae_c] + H+0 [oryzae_c] + ADP0 [oryzae_c] + L-Valine0 [oryzae_c] | several | - | oryzae_NC_016616_1_2177354_2176644 or oryzae_NC_016616_1_621430_620678 or oryzae_NC_016616_1_631842_632597 or oryzae_NC_016616_1_858815_857118 | -
oryzae_rxn05169_c0: ATP phosphohydrolase (polar-amino-acid-importing) | H2O0 [oryzae_c] + ATP0 [oryzae_c] + L-Threonine0 [oryzae_e] + 0.01 oryzae_rxn05169_c0 upper bound [fraction_reaction] -> Phosphate0 [oryzae_c] + H+0 [oryzae_c] + ADP0 [oryzae_c] + L-Threonine0 [oryzae_c] | several | - | oryzae_NC_016616_1_2177354_2176644 or oryzae_NC_016616_1_621430_620678 or oryzae_NC_016616_1_631842_632597 or oryzae_NC_016616_1_858815_857118 | -
oryzae_rxn05174_c0: nickel transport via ABC system | H2O0 [oryzae_c] + ATP0 [oryzae_c] + Ni2+0 [oryzae_e] + 0.01 oryzae_rxn05174_c0 upper bound [fraction_reaction] -> Phosphate0 [oryzae_c] + H+0 [oryzae_c] + ADP0 [oryzae_c] + Ni2+0 [oryzae_c] | several | - | oryzae_NC_016616_1_1100626_1098479 or oryzae_NC_016616_1_1731256_1733577 or oryzae_NC_016616_1_2969452_2968505 or oryzae_NC_016616_1_3164634_3165248 or oryzae_NC_016616_1_334630_336345 | -
oryzae_rxn08989_c0: Nickle (Ni+2) ABC transporter (periplasm) | H2O0 [oryzae_c] + ATP0 [oryzae_c] + Ni2+0 [oryzae_c] + 0.01 oryzae_rxn08989_c0 upper bound [fraction_reaction] -> Phosphate0 [oryzae_c] + H+0 [oryzae_c] + ADP0 [oryzae_c] + Ni2+0 [oryzae_e] | several | - | oryzae_NC_016616_1_1100626_1098479 or oryzae_NC_016616_1_1731256_1733577 or oryzae_NC_016616_1_2969452_2968505 or oryzae_NC_016616_1_3164634_3165248 or oryzae_NC_016616_1_334630_336345 | -
oryzae_TF_ni2_oryzae_e: Ni2+-e0 Transfer | Ni2+0 [oryzae_e] + 0.01 oryzae_TF_ni2_oryzae_e upper bound [fraction_reaction] <-> Ni2+0 [medium] + 0.01 oryzae_TF_ni2_oryzae_e lower bound [fraction_reaction] | several | - | - | -
capsulatus_TF_ni2_capsulatus_e: Nickel exchange | 0.01 capsulatus_TF_ni2_capsulatus_e upper bound [fraction_reaction] + Nickel [capsulatus_e] <-> 0.01 capsulatus_TF_ni2_capsulatus_e lower bound [fraction_reaction] + Ni2+0 [medium] | several | - | - | -
agri_TF_ni2_agri_e: Ni2+-e0 Transfer | 0.01 agri_TF_ni2_agri_e upper bound [fraction_reaction] + Ni2+0 [agri_e] <-> 0.01 agri_TF_ni2_agri_e lower bound [fraction_reaction] + Ni2+0 [medium] | several | - | - | -
oryzae_SPMDabc: spermidine transport via ABC system | H2O0 [oryzae_c] + ATP0 [oryzae_c] + Spermidine0 [oryzae_e] + 0.01 oryzae_SPMDabc upper bound [fraction_reaction] -> Phosphate0 [oryzae_c] + H+0 [oryzae_c] + ADP0 [oryzae_c] + Spermidine0 [oryzae_c] | several | - | oryzae_NC_016616_1_256937_256080 | -
oryzae_TSULabc: thiosulfate transport via ABC system | H2O0 [oryzae_c] + ATP0 [oryzae_c] + H2S2O30 [oryzae_e] + 0.01 oryzae_TSULabc upper bound [fraction_reaction] -> Phosphate0 [oryzae_c] + H+0 [oryzae_c] + H2S2O30 [oryzae_c] + ADP0 [oryzae_c] | several | - | oryzae_NC_016616_1_1587658_1588584 or oryzae_NC_016616_1_258647_257838 | -
oryzae_ILEabc: nonpolar-amino-acid-transporting ATPase | H2O0 [oryzae_c] + ATP0 [oryzae_c] + L-Isoleucine0 [oryzae_e] + 0.01 oryzae_ILEabc upper bound [fraction_reaction] -> Phosphate0 [oryzae_c] + H+0 [oryzae_c] + ADP0 [oryzae_c] + L-Isoleucine0 [oryzae_c] | several | - | oryzae_NC_016616_1_2177354_2176644 or oryzae_NC_016616_1_621430_620678 or oryzae_NC_016616_1_858815_857118 | -
oryzae_rxn05180_c0: Carnitine-ABC transport | H2O0 [oryzae_c] + ATP0 [oryzae_c] + Carnitine0 [oryzae_e] + 0.01 oryzae_rxn05180_c0 upper bound [fraction_reaction] -> Phosphate0 [oryzae_c] + H+0 [oryzae_c] + ADP0 [oryzae_c] + Carnitine0 [oryzae_c] | several | - | oryzae_NC_016616_1_2188795_2187233 | -
oryzae_rxn05192_c0: Crotono-betaine ABC transport | H2O0 [oryzae_c] + ATP0 [oryzae_c] + crotonobetaine0 [oryzae_e] + 0.01 oryzae_rxn05192_c0 upper bound [fraction_reaction] -> Phosphate0 [oryzae_c] + H+0 [oryzae_c] + ADP0 [oryzae_c] + crotonobetaine0 [oryzae_c] | several | - | oryzae_NC_016616_1_2188795_2187233 | -
oryzae_METabc: nonpolar-amino-acid-transporting ATPase | H2O0 [oryzae_c] + ATP0 [oryzae_c] + L-Methionine0 [oryzae_e] + 0.01 oryzae_METabc upper bound [fraction_reaction] -> Phosphate0 [oryzae_c] + H+0 [oryzae_c] + ADP0 [oryzae_c] + L-Methionine0 [oryzae_c] | several | - | oryzae_NC_016616_1_2186896_2186093 or oryzae_NC_016616_1_858815_857118 | -
oryzae_CYSabc: ATP phosphohydrolase (polar-amino-acid-importing) | H2O0 [oryzae_c] + ATP0 [oryzae_c] + L-Cysteine0 [oryzae_e] + 0.01 oryzae_CYSabc upper bound [fraction_reaction] -> Phosphate0 [oryzae_c] + H+0 [oryzae_c] + ADP0 [oryzae_c] + L-Cysteine0 [oryzae_c] | several | - | oryzae_NC_016616_1_2464232_2463558 | -
oryzae_CA2abc1: TRANS-RXN-194.ce | H2O0 [oryzae_c] + ATP0 [oryzae_c] + Ca2+0 [oryzae_c] + 0.01 oryzae_CA2abc1 upper bound [fraction_reaction] -> Phosphate0 [oryzae_c] + H+0 [oryzae_c] + ADP0 [oryzae_c] + Ca2+0 [oryzae_e] | several | - | oryzae_NC_016616_1_1731256_1733577 or oryzae_NC_016616_1_1813502_1815472 or oryzae_NC_016616_1_3641335_3639047 | -
oryzae_TF_ca2_oryzae_e: Ca2+-e0 Transfer | Ca2+0 [oryzae_e] + 0.01 oryzae_TF_ca2_oryzae_e upper bound [fraction_reaction] <-> Ca2+0 [medium] + 0.01 oryzae_TF_ca2_oryzae_e lower bound [fraction_reaction] | several | - | - | -
capsulatus_TF_ca2_capsulatus_e: Ca(2+) exchange | 0.01 capsulatus_TF_ca2_capsulatus_e upper bound [fraction_reaction] + Ca(2+) [capsulatus_e] <-> 0.01 capsulatus_TF_ca2_capsulatus_e lower bound [fraction_reaction] + Ca2+0 [medium] | several | - | - | -
agri_TF_ca2_agri_e: Ca2+-e0 Transfer | 0.01 agri_TF_ca2_agri_e upper bound [fraction_reaction] + Ca2+0 [agri_e] <-> 0.01 agri_TF_ca2_agri_e lower bound [fraction_reaction] + Ca2+0 [medium] | several | - | - | -
oryzae_rxn05555_c0: iron (II) transport via ABC system | H2O0 [oryzae_c] + ATP0 [oryzae_c] + Fe2+0 [oryzae_e] + 0.01 oryzae_rxn05555_c0 upper bound [fraction_reaction] -> Phosphate0 [oryzae_c] + H+0 [oryzae_c] + Fe2+0 [oryzae_c] + ADP0 [oryzae_c] | several | - | oryzae_NC_016616_1_1216143_1215058 or oryzae_NC_016616_1_1731256_1733577 or oryzae_NC_016616_1_2350975_2352750 or oryzae_NC_016616_1_256940_256071 or oryzae_NC_016616_1_3148621_3147017 or oryzae_NC_016616_1_3187160_3188482 or oryzae_NC_016616_1_3239636_3238221 or oryzae_NC_016616_1_334627_336306 | -
oryzae_rxn05635_c0: TRANS-RXNAVI-12493.ce | H2O0 [oryzae_c] + ATP0 [oryzae_c] + PPi0 [oryzae_e] + 0.01 oryzae_rxn05635_c0 upper bound [fraction_reaction] -> PPi0 [oryzae_c] + Phosphate0 [oryzae_c] + H+0 [oryzae_c] + ADP0 [oryzae_c] | several | - | oryzae_NC_016616_1_3501080_3499125 | -
oryzae_rxn08097_c0: L-alanine transport via ABC system (periplasm) | H2O0 [oryzae_c] + ATP0 [oryzae_c] + L-Alanine0 [oryzae_e] + 0.01 oryzae_rxn08097_c0 upper bound [fraction_reaction] -> Phosphate0 [oryzae_c] + H+0 [oryzae_c] + ADP0 [oryzae_c] + L-Alanine0 [oryzae_c] | several | - | oryzae_NC_016616_1_2177354_2176644 or oryzae_NC_016616_1_2969452_2968505 or oryzae_NC_016616_1_621430_620678 or oryzae_NC_016616_1_631842_632597 or oryzae_NC_016616_1_858815_857118 | -
oryzae_rxn08160_c0: L-asparagine transport via ABC system (periplasm) | H2O0 [oryzae_c] + ATP0 [oryzae_c] + L-Asparagine0 [oryzae_e] + 0.01 oryzae_rxn08160_c0 upper bound [fraction_reaction] -> Phosphate0 [oryzae_c] + H+0 [oryzae_c] + ADP0 [oryzae_c] + L-Asparagine0 [oryzae_c] | several | - | oryzae_NC_016616_1_631842_632597 | -
oryzae_rxn08715_c0: Mercury (Hg+2) ABC transporter (periplasm) | H2O0 [oryzae_c] + ATP0 [oryzae_c] + Hg2+0 [oryzae_c] + 0.01 oryzae_rxn08715_c0 upper bound [fraction_reaction] -> Phosphate0 [oryzae_c] + H+0 [oryzae_c] + ADP0 [oryzae_c] + Hg2+0 [oryzae_e] | several | - | oryzae_NC_016616_1_1100626_1098479 or oryzae_NC_016616_1_1731256_1733577 | -
oryzae_TF_hg2_oryzae_e: Hg2+-e0 Transfer | Hg2+0 [oryzae_e] + 0.01 oryzae_TF_hg2_oryzae_e upper bound [fraction_reaction] <-> Hg2+0 [medium] + 0.01 oryzae_TF_hg2_oryzae_e lower bound [fraction_reaction] | several | - | - | -
agri_TF_hg2_agri_e: Hg2+-e0 Transfer | 0.01 agri_TF_hg2_agri_e upper bound [fraction_reaction] + Hg2+0 [agri_e] <-> 0.01 agri_TF_hg2_agri_e lower bound [fraction_reaction] + Hg2+0 [medium] | several | - | - | -
oryzae_MG2abc: Mg2+-importing ATPase | H2O0 [oryzae_c] + ATP0 [oryzae_c] + Mg0 [oryzae_e] + 0.01 oryzae_MG2abc upper bound [fraction_reaction] -> Phosphate0 [oryzae_c] + H+0 [oryzae_c] + ADP0 [oryzae_c] + Mg0 [oryzae_c] | several | - | oryzae_NC_016616_1_3641332_3638705 | -
oryzae_rxn10138_c0: Succinate transport via ABC system | H2O0 [oryzae_c] + ATP0 [oryzae_c] + Succinate0 [oryzae_e] + 0.01 oryzae_rxn10138_c0 upper bound [fraction_reaction] -> Phosphate0 [oryzae_c] + H+0 [oryzae_c] + ADP0 [oryzae_c] + Succinate0 [oryzae_c] | several | - | oryzae_NC_016616_1_2350960_2352705 | -
oryzae_rxn10344_c0: Lead (Pb+2) ABC transporter | H2O0 [oryzae_c] + ATP0 [oryzae_c] + Pb0 [oryzae_c] + 0.01 oryzae_rxn10344_c0 upper bound [fraction_reaction] -> Phosphate0 [oryzae_c] + H+0 [oryzae_c] + ADP0 [oryzae_c] + Pb0 [oryzae_e] | several | - | oryzae_NC_016616_1_1100626_1098479 or oryzae_NC_016616_1_1731256_1733577 | -
oryzae_TF_cpd04097_oryzae_e0_oryzae_e: Pb-e0 Transfer | Pb0 [oryzae_e] + 0.01 oryzae_TF_cpd04097_oryzae_e0_oryzae_e upper bound [fraction_reaction] <-> Pb [medium] + 0.01 oryzae_TF_cpd04097_oryzae_e0_oryzae_e lower bound [fraction_reaction] | several | - | - | -
agri_TF_cpd04097_agri_e0_agri_e: Pb-e0 Transfer | 0.01 agri_TF_cpd04097_agri_e0_agri_e upper bound [fraction_reaction] + Pb0 [agri_e] <-> 0.01 agri_TF_cpd04097_agri_e0_agri_e lower bound [fraction_reaction] + Pb [medium] | several | - | - | -
oryzae_rxn10822_c0: L-arabinose transport via ABC system | H2O0 [oryzae_c] + ATP0 [oryzae_c] + D-Arabinose0 [oryzae_e] + 0.01 oryzae_rxn10822_c0 upper bound [fraction_reaction] -> Phosphate0 [oryzae_c] + H+0 [oryzae_c] + ADP0 [oryzae_c] + D-Arabinose0 [oryzae_c] | several | - | oryzae_NC_016616_1_256934_255927 | -
oryzae_rxn10883_c0: ATP phosphohydrolase (polar-amino-acid-importing) | H2O0 [oryzae_c] + ATP0 [oryzae_c] + L-Serine0 [oryzae_e] + 0.01 oryzae_rxn10883_c0 upper bound [fraction_reaction] -> Phosphate0 [oryzae_c] + H+0 [oryzae_c] + ADP0 [oryzae_c] + L-Serine0 [oryzae_c] | several | - | oryzae_NC_016616_1_2177354_2176644 or oryzae_NC_016616_1_621430_620678 or oryzae_NC_016616_1_631842_632597 or oryzae_NC_016616_1_858815_857118 | -
oryzae_rxn09210_oryzae_c0_oryzae_c: Phosphatidylserine syntase (n-C18:0) | L-Serine0 [oryzae_c] + CDP-1,2-dioctadecanoylglycerol0 [oryzae_c] + 0.01 oryzae_rxn09210_oryzae_c0_oryzae_c upper bound [fraction_reaction] -> 2 H+0 [oryzae_c] + CMP0 [oryzae_c] + phosphatidylserine dioctadecanoyl0 [oryzae_c] | several | 2.7.8.8 | - | -
oryzae_rxn13794_c0: 4-Aminobutyrate transport via ABC system | H2O0 [oryzae_c] + ATP0 [oryzae_c] + GABA0 [oryzae_e] + 0.01 oryzae_rxn13794_c0 upper bound [fraction_reaction] -> Phosphate0 [oryzae_c] + H+0 [oryzae_c] + ADP0 [oryzae_c] + GABA0 [oryzae_c] | several | - | oryzae_NC_016616_1_256934_255879 | -
oryzae_rxn13849_c0: D-mannose transport via ABC system | H2O0 [oryzae_c] + ATP0 [oryzae_c] + D-Mannose0 [oryzae_e] + 0.01 oryzae_rxn13849_c0 upper bound [fraction_reaction] -> Phosphate0 [oryzae_c] + H+0 [oryzae_c] + ADP0 [oryzae_c] + D-Mannose0 [oryzae_c] | several | - | oryzae_NC_016616_1_256934_255927 or oryzae_NC_016616_1_2969452_2968505 | -
oryzae_rxn09106_oryzae_c0_oryzae_c: phosphatidylglycerol phosphate phosphatase (periplasm, n-C18:0) | H2O0 [oryzae_c] + Phosphatidylglycerophosphate dioctadecanoyl0 [oryzae_c] + 0.01 oryzae_rxn09106_oryzae_c0_oryzae_c upper bound [fraction_reaction] -> Phosphate0 [oryzae_c] + H+0 [oryzae_c] + Phosphatidylglycerol dioctadecanoyl [oryzae_c] | several | 3.1.3.27 | - | -
oryzae_rxn10265_oryzae_c0_oryzae_c: isoheptadecanoyl-Phosphatidylglycerophosphate phosphohydrolase | H2O0 [oryzae_c] + Diisoheptadecanoylphosphatidylglycerophosphate0 [oryzae_c] + 0.01 oryzae_rxn10265_oryzae_c0_oryzae_c upper bound [fraction_reaction] -> Phosphate0 [oryzae_c] + H+0 [oryzae_c] + Diisoheptadecanoylphosphatidylglycerol [oryzae_c] | several | 3.1.3.27 | - | -
oryzae_RIBabc: monosaccharide-transporting ATPase | H2O0 [oryzae_c] + ATP0 [oryzae_c] + D-Ribose0 [oryzae_e] + 0.01 oryzae_RIBabc upper bound [fraction_reaction] -> Phosphate0 [oryzae_c] + H+0 [oryzae_c] + ADP0 [oryzae_c] + D-Ribose0 [oryzae_c] | several | - | - | -
oryzae_rxn05644_c0: D-ribose transport out via ABC system | H2O0 [oryzae_c] + ATP0 [oryzae_c] + D-Ribose0 [oryzae_c] + 0.01 oryzae_rxn05644_c0 upper bound [fraction_reaction] -> Phosphate0 [oryzae_c] + H+0 [oryzae_c] + ADP0 [oryzae_c] + D-Ribose0 [oryzae_e] | several | - | - | -
oryzae_TF_cpd00105_oryzae_e0_oryzae_e: D-Ribose-e0 Transfer | D-Ribose0 [oryzae_e] + 0.01 oryzae_TF_cpd00105_oryzae_e0_oryzae_e upper bound [fraction_reaction] <-> D-Ribose0 [medium] + 0.01 oryzae_TF_cpd00105_oryzae_e0_oryzae_e lower bound [fraction_reaction] | several | - | - | -
agri_TF_rib__D_agri_e: D-Ribose-e0 Transfer | 0.01 agri_TF_rib__D_agri_e upper bound [fraction_reaction] + D-Ribose0 [agri_e] <-> 0.01 agri_TF_rib__D_agri_e lower bound [fraction_reaction] + D-Ribose0 [medium] | several | - | - | -
oryzae_rxn90019_c0: folate ABC transporter | H2O0 [oryzae_c] + ATP0 [oryzae_c] + Folate0 [oryzae_e] + 0.01 oryzae_rxn90019_c0 upper bound [fraction_reaction] -> Phosphate0 [oryzae_c] + H+0 [oryzae_c] + ADP0 [oryzae_c] + Folate0 [oryzae_c] | several | - | - | -
oryzae_rxn12504_c0: transport of fe+2 [extraorganism-cytosol](secondary symport) | H+0 [oryzae_e] + Fe2+0 [oryzae_p] + 0.01 oryzae_rxn12504_c0 upper bound [fraction_reaction] -> H+0 [oryzae_c] + Fe2+0 [oryzae_c] | several | - | oryzae_NC_016616_1_645223_646317 | -
oryzae_TF_h_oryzae_e: H+-e0 Transfer | H+0 [oryzae_e] + 0.01 oryzae_TF_h_oryzae_e upper bound [fraction_reaction] <-> H+0 [medium] + 0.01 oryzae_TF_h_oryzae_e lower bound [fraction_reaction] | several | - | - | -
capsulatus_TF_h_capsulatus_e: H(+) exchange | 0.01 capsulatus_TF_h_capsulatus_e upper bound [fraction_reaction] + H(+) [capsulatus_e] <-> 0.01 capsulatus_TF_h_capsulatus_e lower bound [fraction_reaction] + H+0 [medium] | several | - | - | -
agri_TF_h_agri_e: H+-e0 Transfer | 0.01 agri_TF_h_agri_e upper bound [fraction_reaction] + H+0 [agri_e] <-> 0.01 agri_TF_h_agri_e lower bound [fraction_reaction] + H+0 [medium] | several | - | - | -
oryzae_rxn29736_c0: TRANS-RXNAVI-26716.ce | GTP0 [oryzae_c] + H+0 [oryzae_e] + 0.01 oryzae_rxn29736_c0 lower bound [fraction_reaction] -> H+0 [oryzae_c] + GTP0 [oryzae_e] | several | - | - | -
oryzae_TF_cpd00038_oryzae_e0_oryzae_e: GTP-e0 Transfer | GTP0 [oryzae_e] + 0.01 oryzae_TF_cpd00038_oryzae_e0_oryzae_e upper bound [fraction_reaction] <-> GTP0 [medium] + 0.01 oryzae_TF_cpd00038_oryzae_e0_oryzae_e lower bound [fraction_reaction] | several | - | - | -
oryzae_Htex: Proton transport via diffusion (extracellular to periplasm) | H+0 [oryzae_e] + 0.01 oryzae_Htex upper bound [fraction_reaction] <-> H+ [oryzae_p] + 0.01 oryzae_Htex lower bound [fraction_reaction] | several | - | - | -
oryzae_rxn09008_c0: nitric oxide transport via diffusion (extracellular to periplasm) | NO0 [oryzae_c] + 0.01 oryzae_rxn09008_c0 upper bound [fraction_reaction] <-> NO0 [oryzae_e] + 0.01 oryzae_rxn09008_c0 lower bound [fraction_reaction] | several | - | oryzae_NC_016616_1_3331380_3332738 | -
oryzae_TF_no_oryzae_e: NO-e0 Transfer | NO0 [oryzae_e] + 0.01 oryzae_TF_no_oryzae_e upper bound [fraction_reaction] <-> NO0 [medium] + 0.01 oryzae_TF_no_oryzae_e lower bound [fraction_reaction] | several | - | - | -
capsulatus_TF_no_capsulatus_e: nitric oxide exchange | 0.01 capsulatus_TF_no_capsulatus_e upper bound [fraction_reaction] + nitric oxide [capsulatus_e] <-> 0.01 capsulatus_TF_no_capsulatus_e lower bound [fraction_reaction] + NO0 [medium] | several | - | - | -
oryzae_TF_cpd00064_oryzae_e0_oryzae_e: Ornithine-e0 Transfer | Ornithine0 [oryzae_e] + 0.01 oryzae_TF_cpd00064_oryzae_e0_oryzae_e upper bound [fraction_reaction] <-> Ornithine0 [medium] + 0.01 oryzae_TF_cpd00064_oryzae_e0_oryzae_e lower bound [fraction_reaction] | several | - | - | -
agri_TF_orn_agri_e: Ornithine-e0 Transfer | 0.01 agri_TF_orn_agri_e upper bound [fraction_reaction] + Ornithine0 [agri_e] <-> 0.01 agri_TF_orn_agri_e lower bound [fraction_reaction] + Ornithine0 [medium] | several | - | - | -
oryzae_rxn10205_oryzae_c0_oryzae_c: isoheptadecanoyl-glycerol-3-phosphate O-acyltransferase | Glycerol-3-phosphate0 [oryzae_c] + fa11coa0 [oryzae_c] + 0.01 oryzae_rxn10205_oryzae_c0_oryzae_c upper bound [fraction_reaction] -> CoA0 [oryzae_c] + 1-isoheptadecanoyl-sn-glycerol 3-phosphate0 [oryzae_c] | several | 2.3.1.15 | - | -
oryzae_rxn10214_oryzae_c0_oryzae_c: isoheptadecanoyl-1-acylglycerol-3-phosphate O-acyltransferase | fa11coa0 [oryzae_c] + 1-isoheptadecanoyl-sn-glycerol 3-phosphate0 [oryzae_c] + 0.01 oryzae_rxn10214_oryzae_c0_oryzae_c upper bound [fraction_reaction] -> H+0 [oryzae_c] + CoA0 [oryzae_c] + 1,2-diisoheptadecanoyl-sn-glycerol 3-phosphate0 [oryzae_c] | several | 2.3.1.51 | - | -
oryzae_rxn10206_oryzae_c0_oryzae_c: anteisoheptadecanoyl-glycerol-3-phosphate O-acyltransferase | Glycerol-3-phosphate0 [oryzae_c] + fa12coa0 [oryzae_c] + 0.01 oryzae_rxn10206_oryzae_c0_oryzae_c upper bound [fraction_reaction] -> CoA0 [oryzae_c] + 1-anteisoheptadecanoyl-sn-glycerol 3-phosphate0 [oryzae_c] | several | 2.3.1.15 | - | -
oryzae_rxn10215_oryzae_c0_oryzae_c: anteisoheptadecanoyl-1-acylglycerol-3-phosphate O-acyltransferase | fa12coa0 [oryzae_c] + 1-anteisoheptadecanoyl-sn-glycerol 3-phosphate0 [oryzae_c] + 0.01 oryzae_rxn10215_oryzae_c0_oryzae_c upper bound [fraction_reaction] -> H+0 [oryzae_c] + CoA0 [oryzae_c] + 1,2-dianteisoheptadecanoyl-sn-glycerol 3-phosphate0 [oryzae_c] | several | 2.3.1.51 | - | -
oryzae_TF_succ_oryzae_e: Succinate-e0 Transfer | Succinate0 [oryzae_e] + 0.01 oryzae_TF_succ_oryzae_e upper bound [fraction_reaction] <-> Succinate0 [medium] + 0.01 oryzae_TF_succ_oryzae_e lower bound [fraction_reaction] | several | - | - | -
capsulatus_TF_succ_capsulatus_e: succinate(2-) exchange | 0.01 capsulatus_TF_succ_capsulatus_e upper bound [fraction_reaction] + succinate(2-) [capsulatus_e] <-> 0.01 capsulatus_TF_succ_capsulatus_e lower bound [fraction_reaction] + Succinate0 [medium] | several | - | - | -
agri_TF_succ_agri_e: Succinate-e0 Transfer | 0.01 agri_TF_succ_agri_e upper bound [fraction_reaction] + Succinate0 [agri_e] <-> 0.01 agri_TF_succ_agri_e lower bound [fraction_reaction] + Succinate0 [medium] | several | - | - | -
oryzae_TF_cpd00039_oryzae_e0_oryzae_e: L-Lysine-e0 Transfer | L-Lysine0 [oryzae_e] + 0.01 oryzae_TF_cpd00039_oryzae_e0_oryzae_e upper bound [fraction_reaction] <-> L-Lysine0 [medium] + 0.01 oryzae_TF_cpd00039_oryzae_e0_oryzae_e lower bound [fraction_reaction] | several | - | - | -
agri_TF_lys__L_agri_e: L-Lysine-e0 Transfer | 0.01 agri_TF_lys__L_agri_e upper bound [fraction_reaction] + L-Lysine0 [agri_e] <-> 0.01 agri_TF_lys__L_agri_e lower bound [fraction_reaction] + L-Lysine0 [medium] | several | - | - | -
oryzae_TF_ppi_oryzae_e: PPi-e0 Transfer | PPi0 [oryzae_e] + 0.01 oryzae_TF_ppi_oryzae_e upper bound [fraction_reaction] <-> PPi0 [medium] + 0.01 oryzae_TF_ppi_oryzae_e lower bound [fraction_reaction] | several | - | - | -
oryzae_TF_cu2_oryzae_e: Cu2+-e0 Transfer | Cu2+0 [oryzae_e] + 0.01 oryzae_TF_cu2_oryzae_e upper bound [fraction_reaction] <-> Cu2+0 [medium] + 0.01 oryzae_TF_cu2_oryzae_e lower bound [fraction_reaction] | several | - | - | -
capsulatus_TF_cu2_capsulatus_e: Cu2+ exchange | 0.01 capsulatus_TF_cu2_capsulatus_e upper bound [fraction_reaction] + Cu2+ [capsulatus_e] <-> 0.01 capsulatus_TF_cu2_capsulatus_e lower bound [fraction_reaction] + Cu2+0 [medium] | several | - | - | -
agri_TF_cu2_agri_e: Cu2+-e0 Transfer | 0.01 agri_TF_cu2_agri_e upper bound [fraction_reaction] + Cu2+0 [agri_e] <-> 0.01 agri_TF_cu2_agri_e lower bound [fraction_reaction] + Cu2+0 [medium] | several | - | - | -
oryzae_TF_cpd00224_oryzae_e0_oryzae_e: L-Arabinose-e0 Transfer | L-Arabinose0 [oryzae_e] + 0.01 oryzae_TF_cpd00224_oryzae_e0_oryzae_e upper bound [fraction_reaction] <-> L-Arabinose [medium] + 0.01 oryzae_TF_cpd00224_oryzae_e0_oryzae_e lower bound [fraction_reaction] | several | - | - | -
agri_TF_cpd00224_agri_e0_agri_e: L-Arabinose-e0 Transfer | 0.01 agri_TF_cpd00224_agri_e0_agri_e upper bound [fraction_reaction] + L-Arabinose0 [agri_e] <-> 0.01 agri_TF_cpd00224_agri_e0_agri_e lower bound [fraction_reaction] + L-Arabinose [medium] | several | - | - | -
oryzae_TF_cpd00053_oryzae_e0_oryzae_e: L-Glutamine-e0 Transfer | L-Glutamine0 [oryzae_e] + 0.01 oryzae_TF_cpd00053_oryzae_e0_oryzae_e upper bound [fraction_reaction] <-> L-Glutamine0 [medium] + 0.01 oryzae_TF_cpd00053_oryzae_e0_oryzae_e lower bound [fraction_reaction] | several | - | - | -
agri_TF_gln__L_agri_e: L-Glutamine-e0 Transfer | 0.01 agri_TF_gln__L_agri_e upper bound [fraction_reaction] + L-Glutamine0 [agri_e] <-> 0.01 agri_TF_gln__L_agri_e lower bound [fraction_reaction] + L-Glutamine0 [medium] | several | - | - | -
oryzae_rxn05560_c0: D-fructose transport via PEP:Pyr PTS | Phosphoenolpyruvate0 [oryzae_c] + D-Fructose0 [oryzae_e] + 0.01 oryzae_rxn05560_c0 upper bound [fraction_reaction] -> Pyruvate0 [oryzae_c] + D-fructose-1-phosphate0 [oryzae_c] | several | - | oryzae_NC_016616_1_741782_740145 | -
oryzae_rxn08535_c0: Fructose transport via PEP:Pyr PTS (f6p generating) (periplasm) | Phosphoenolpyruvate0 [oryzae_c] + D-Fructose0 [oryzae_e] + 0.01 oryzae_rxn08535_c0 upper bound [fraction_reaction] -> Pyruvate0 [oryzae_c] + D-fructose-6-phosphate0 [oryzae_c] | several | - | oryzae_NC_016616_1_741782_740145 | -
oryzae_rxn13360_c0: NADP transporter | NADP0 [oryzae_c] + 0.01 oryzae_rxn13360_c0 upper bound [fraction_reaction] <-> NADP0 [oryzae_e] + 0.01 oryzae_rxn13360_c0 lower bound [fraction_reaction] | several | - | oryzae_NC_016616_1_3141648_3142997 | -
oryzae_TF_cpd00006_oryzae_e0_oryzae_e: NADP-e0 Transfer | NADP0 [oryzae_e] + 0.01 oryzae_TF_cpd00006_oryzae_e0_oryzae_e upper bound [fraction_reaction] <-> NADP0 [medium] + 0.01 oryzae_TF_cpd00006_oryzae_e0_oryzae_e lower bound [fraction_reaction] | several | - | - | -
agri_TF_nadp_agri_e: NADP-e0 Transfer | NADP0 [agri_e] + 0.01 agri_TF_nadp_agri_e upper bound [fraction_reaction] <-> 0.01 agri_TF_nadp_agri_e lower bound [fraction_reaction] + NADP0 [medium] | several | - | - | -
oryzae_rxn07921_c0: (S)-Propane-1,2-diol transport via diffusion (extracellular to periplasm) | 1,2-Propanediol0 [oryzae_c] + 0.01 oryzae_rxn07921_c0 upper bound [fraction_reaction] <-> 1,2-Propanediol0 [oryzae_e] + 0.01 oryzae_rxn07921_c0 lower bound [fraction_reaction] | several | - | - | -
oryzae_TF_cpd00453_oryzae_e0_oryzae_e: 1,2-Propanediol-e0 Transfer | 1,2-Propanediol0 [oryzae_e] + 0.01 oryzae_TF_cpd00453_oryzae_e0_oryzae_e upper bound [fraction_reaction] <-> 1,2-Propanediol [medium] + 0.01 oryzae_TF_cpd00453_oryzae_e0_oryzae_e lower bound [fraction_reaction] | several | - | - | -
agri_TF_cpd00453_agri_e0_agri_e: 1,2-Propanediol-e0 Transfer | 0.01 agri_TF_cpd00453_agri_e0_agri_e upper bound [fraction_reaction] + 1,2-Propanediol0 [agri_e] <-> 0.01 agri_TF_cpd00453_agri_e0_agri_e lower bound [fraction_reaction] + 1,2-Propanediol [medium] | several | - | - | -
oryzae_rxn08032_c0: acetaldehyde transport via diffusion (extracellular to periplasm) | Acetaldehyde0 [oryzae_c] + 0.01 oryzae_rxn08032_c0 upper bound [fraction_reaction] <-> Acetaldehyde0 [oryzae_e] + 0.01 oryzae_rxn08032_c0 lower bound [fraction_reaction] | several | - | - | -
oryzae_TF_cpd00071_oryzae_e0_oryzae_e: Acetaldehyde-e0 Transfer | Acetaldehyde0 [oryzae_e] + 0.01 oryzae_TF_cpd00071_oryzae_e0_oryzae_e upper bound [fraction_reaction] <-> Acetaldehyde0 [medium] + 0.01 oryzae_TF_cpd00071_oryzae_e0_oryzae_e lower bound [fraction_reaction] | several | - | - | -
agri_TF_acald_agri_e: Acetaldehyde-e0 Transfer | 0.01 agri_TF_acald_agri_e upper bound [fraction_reaction] + Acetaldehyde0 [agri_e] <-> 0.01 agri_TF_acald_agri_e lower bound [fraction_reaction] + Acetaldehyde0 [medium] | several | - | - | -